Glycine, serine and threonine metabolism in Lacticaseibacillus paracasei subsp. paracasei Lpp14
Subsystem of Lactobacillus paracasei subsp. paracasei Lpp14 (Tjmoutinho/Lactobacillus), a genome-scale metabolic model of Lacticaseibacillus paracasei subsp. paracasei Lpp14. It holds 19 reactions and 21 genes.
The model file names no subsystems; reactions are grouped by the subsystem or pathway that their identifiers have in BiGG, VMH, KEGG or MetaCyc, so a group may be only a fragment of its pathway.

1. L-serine ammonia-lyase (rxn00165_c), EC 4.2.1.13, 4.3.1.17, 4.3.1.19
   L-Serine -> NH3 + Pyruvate  (cytosol)
   Genes: 1256204_._3_._peg_._1158 and 1256204_._3_._peg_._1159

2. ATP:L-aspartate 4-phosphotransferase (rxn00337_c), EC 2.7.2.4
   ATP + L-Aspartate <-> ADP + 4-Phospho-L-aspartate  (cytosol)
   Genes: 1256204_._3_._peg_._2589 or 1256204_._3_._peg_._327

3. L-Aspartate-4-semialdehyde:NADP+ oxidoreductase (phosphorylating) (rxn01643_c), EC 1.2.1.11
   NADPH + H+ + 4-Phospho-L-aspartate -> NADP + Phosphate + L-Aspartate4-semialdehyde  (cytosol)
   Genes: 1256204_._3_._peg_._329 or 1256204_._3_._peg_._329

4. L-Homoserine:NAD+ oxidoreductase (rxn01301_c), EC 1.1.1.3
   NAD + L-Homoserine <-> NADH + H+ + L-Aspartate4-semialdehyde  (cytosol)
   Genes: 1256204_._3_._peg_._2588 or 1256204_._3_._peg_._2588

5. L-Homoserine:NADP+ oxidoreductase (rxn01302_c), EC 1.1.1.3
   NADP + L-Homoserine <-> NADPH + H+ + L-Aspartate4-semialdehyde  (cytosol)
   Genes: 1256204_._3_._peg_._2588 or 1256204_._3_._peg_._2588

6. ATP:(R)-glycerate 3-phosphotransferase (rxn01102_c), EC 2.7.1.31
   ATP + Glycerate <-> ADP + H+ + 3-Phosphoglycerate  (cytosol)
   Genes: 1256204_._3_._peg_._2557

7. 3-Phospho-D-glycerate:NAD+ 2-oxidoreductase (rxn01101_c), EC 1.1.1.95
   NAD + 3-Phosphoglycerate <-> NADH + H+ + 3-Phosphonooxypyruvate  (cytosol)
   Genes: 1256204_._3_._peg_._2147 or 1256204_._3_._peg_._34

8. D-Glycerate:NADP+ 2-oxidoreductase (rxn01013_c), EC 1.1.1.79, 1.1.1.81
   NADP + Glycerate <-> NADPH + H+ + Hydroxypyruvate  (cytosol)
   Genes: 1256204_._3_._peg_._2471 or 1256204_._3_._peg_._2471

9. D-Glycerate:NAD+ 2-oxidoreductase (rxn01011_c), EC 1.1.1.26, 1.1.1.29, 1.1.1.81
   NAD + Glycerate <-> NADH + H+ + Hydroxypyruvate  (cytosol)
   Genes: 1256204_._3_._peg_._2471 or 1256204_._3_._peg_._2471 or 1256204_._3_._peg_._2471

10. ATP:L-homoserine O-phosphotransferase (rxn01300_c), EC 2.7.1.39
   ATP + L-Homoserine <-> ADP + H+ + O-Phospho-L-homoserine  (cytosol)
   Genes: 1256204_._3_._peg_._2586

11. O-phospho-L-homoserine phosphate-lyase (adding water;L-threonine-forming) (rxn01069_c), EC 4.2.3.1, 4.2.99.2
   H2O + O-Phospho-L-homoserine -> Phosphate + L-Threonine  (cytosol)
   Genes: 1256204_._3_._peg_._2587

12. L-threonine ammonia-lyase (2-oxobutanoate-forming) (rxn00737_c), EC 4.3.1.19
   L-Threonine -> NH3 + 2-Oxobutyrate  (cytosol)
   Genes: 1256204_._3_._peg_._1761

13. rxn12191 (rxn12191_c), EC 1.1.1.-, 1.1.1.1
   NADP + Choline <-> NADPH + H+ + Betaine aldehyde  (cytosol)
   Genes: 1256204_._3_._peg_._2197 or 1256204_._3_._peg_._627 or 1256204_._3_._peg_._668

14. choline dehydrogenase (rxn10770_c), EC 1.1.1.1
   NAD + Choline <-> NADH + H+ + Betaine aldehyde  (cytosol)
   Genes: 1256204_._3_._peg_._2197 or 1256204_._3_._peg_._627 or 1256204_._3_._peg_._668

15. S-aminomethyldihydrolipoylprotein:(6S)-tetrahydrofolate aminomethyltransferase (ammonia-forming) (rxn06600_c), EC 2.1.2.10
   Tetrahydrofolate + S-Aminomethyldihydrolipoylprotein -> NH3 + 5-10-Methylenetetrahydrofolate + Dihydrolipolprotein  (cytosol)
   Genes: 1256204_._3_._peg_._952 or 1256204_._3_._peg_._792

16. dihydrolipoylprotein:NAD+ oxidoreductase (rxn06493_c), EC 1.8.1.4
   NAD + Dihydrolipolprotein <-> NADH + H+ + Lipoylprotein  (cytosol)
   Genes: 1256204_._3_._peg_._952 or 1256204_._3_._peg_._952

17. L-serine hydro-lyase [adding 1-C-(indol-3-yl)glycerol 3-phosphate; L-tryptophan and glyceraldehyde-3-phosphate-forming] (rxn01964_c), EC 4.2.1.20
   L-Serine + Indoleglycerol phosphate -> H2O + L-Tryptophan + Glyceraldehyde3-phosphate  (cytosol)
   Genes: 1256204_._3_._peg_._376 and 1256204_._3_._peg_._377

18. S-Adenosyl-L-methionine:glycine N-methyltransferase (rxn00270_c), EC 2.1.1.156, 2.1.1.162, 2.1.1.20
   S-Adenosyl-homocysteine + H+ + Sarcosine -> S-Adenosyl-L-methionine + Glycine  (cytosol)

19. L-Arginine:glycine amidinotransferase (rxn00404_c), EC 2.1.4.1
   Glycine + L-Arginine <-> Ornithine + Glycocyamine  (cytosol)
   Genes: 1256204_._3_._peg_._114